L-isoleucine degradation I in an organism or community that the file does not name
Subsystem of Model Exported from COBRA Toolbox (sybirg/S12_gem), a genome-scale metabolic model of an organism or community that the file does not name. It holds 3 reactions and 5 genes.

1. 2-methylacetoacetyl-coenzyme A reductase;3-hydroxy-2-methylbutyryl-CoA dehydrogenase
   (2S,3S)-3-hydroxy-2-methylbutanoyl-CoA + NAD+ ⇌ 2-methylacetoacetyl-CoA + NADH + H+  (unknownCompartment1)
   Genes: RPPX_RS18410

2. 2-keto-3-methyl-valerate dehydrogenase;3-methyl-2-oxopentanoate dehydrogenase
   (S)-3-methyl-2-oxopentanoate + CoA + NAD+ ⇌ 2-methylbutanoyl-CoA + CO2 + NADH  (unknownCompartment1)
   Genes: RPPX_RS01055 or RPPX_RS02185 or RPPX_RS02190

3. 2-methyl-3-hydroxybutyryl-CoA hydro-lyase;tiglyl-CoA hydrase
   (2S,3S)-3-hydroxy-2-methylbutanoyl-CoA ⇌ (E)-2-methylcrotonoyl-CoA + H2O  (unknownCompartment1)
   Genes: RPPX_RS18425